One subsystem of model_modified (SysBioChalmers/EnzymeConstrained_humanModels), a genome-scale metabolic model of Homo sapiens: 17 reactions and 54 genes.

1. HMR_0787, EC 3.2.1.45
   glucosylceramide pool + H2O -> ceramide pool + glucose  (lysosome)
   Genes: GBA1 or SAPCD1

2. HMR_0794, EC 3.1.6.2
   dehydroepiandrosterone sulfate + H2O -> dehydroepiandrosterone + H+ + sulfate  (cytosol)
   Genes: STS

3. HMR_0797, EC 3.1.4.12
   H2O + SM pool -> ceramide pool + H+ + phosphocholine  (lysosome)
   Genes: SMPD2 or SMPD4 or SMPD1

4. Beta-N-Acetylhexosaminidase, EC 3.2.1.52
   globoside + H2O -> globotriaosylceramide + N-acetylgalactosamine  (lysosome)
   Genes: HEXB or HEXD or HEXA

5. HMR_0804, EC 3.2.1.52
   globotriaosylceramide + H2O -> galactose + LacCer pool  (lysosome)
   Genes: HEXB or HEXD or HEXA

6. HMR_0832, EC 3.2.1.23
   GM1 + H2O -> galactose + GM2  (lysosome)
   Genes: LCT and GLB1L and GLB1 and TMPPE

7. HMR 0835
   GM2 + GM2A -> GM2A-GM2  (lysosome)
   Genes: GM2A

8. Beta-N-Acetylhexosaminidase, EC 3.2.1.52
   GM2A-GM2 + H2O -> GM2A + GM3 + N-acetylgalactosamine  (lysosome)
   Genes: HEXB or HEXD or HEXA

9. HMR_0826, EC 3.2.1.18
   GM3 + H2O -> LacCer pool + N-acetylneuraminate  (lysosome)
   Genes: NEU3 or NEU1

10. HMR_0919, EC 2.4.1.45
   ceramide pool + UDP-galactose -> D-galactosyl-N-acylsphingosine + H+ + UDP  (cytosol)
   Genes: UGT8
   Evidence: PMID 9125199, 423891

11. HMR_0924, EC 2.4.1.-
   D-galactosyl-N-acylsphingosine + UDP-galactose -> digalactosylceramide + H+ + UDP  (cytosol)
   Genes: GLT8D1 or B4GALT7 or PIGV or PIGB or POMGNT1 or B4GALT1 or UGGT2 or GALNT7 or B4GALT2 or B4GALT6 or PIGZ or B4GALT4 or STT3A or UGGT1 or PIGM or OGT or B4GALT5 or B4GALT3 or B3GALNT2 or POGLUT1 or STT3B or MGAT5B or B3GNT2 or POFUT3 or QTGAL or B3GNT4 or B3GNT5 or B4GALNT4 or B3GALT5 or B3GLCT or FUT4 or POFUT4 or B3GNT9
   Evidence: PMID 7930586

12. HMR_0920, EC 2.4.1.45
   ceramide pool + UDP-galactose -> D-galactosyl-N-acylsphingosine + H+ + UDP  (Golgi apparatus)
   Genes: UGT8
   Evidence: PMID 9125199, 423891

13. HMR_0925, EC 2.4.1.-
   D-galactosyl-N-acylsphingosine + UDP-galactose -> digalactosylceramide + H+ + UDP  (Golgi apparatus)
   Genes: GLT8D1 or B4GALT7 or PIGV or PIGB or POMGNT1 or B4GALT1 or UGGT2 or GALNT7 or B4GALT2 or B4GALT6 or PIGZ or B4GALT4 or STT3A or UGGT1 or PIGM or OGT or B4GALT5 or B4GALT3 or B3GALNT2 or POGLUT1 or STT3B or MGAT5B or B3GNT2 or POFUT3 or QTGAL or B3GNT4 or B3GNT5 or B4GALNT4 or B3GALT5 or B3GLCT or FUT4 or POFUT4 or B3GNT9
   Evidence: PMID 7930586

14. HMR_0921, EC 2.4.1.45
   ceramide pool + UDP-galactose -> D-galactosyl-N-acylsphingosine + H+ + UDP  (endoplasmic reticulum)
   Genes: UGT8
   Evidence: PMID 9125199, 423891

15. HMR_0926, EC 2.4.1.-
   glucosylceramide pool + UDP-galactose -> H+ + LacCer pool + UDP  (cytosol)
   Genes: GLT8D1 or B4GALT7 or PIGV or PIGB or POMGNT1 or B4GALT1 or UGGT2 or GALNT7 or B4GALT2 or B4GALT6 or PIGZ or B4GALT4 or STT3A or UGGT1 or PIGM or OGT or B4GALT5 or B4GALT3 or B3GALNT2 or POGLUT1 or STT3B or MGAT5B or B3GNT2 or POFUT3 or QTGAL or B3GNT4 or B3GNT5 or B4GALNT4 or B3GALT5 or B3GLCT or FUT4 or POFUT4 or B3GNT9
   Evidence: PMID 11172001

16. HMR_0790, EC 3.1.6.8
   H2O + sulfatide -> D-galactosyl-N-acylsphingosine + H+ + sulfate  (lysosome)
   Genes: ARSD or ARSA or ARSL

17. HMR_0792, EC 2.8.2.11
   D-galactosyl-N-acylsphingosine + PAPS -> H+ + PAP + sulfatide  (lysosome)
   Genes: GAL3ST1

Subsystem: Glycosphingolipid metabolism